One subsystem of SRR9220169.asm1 (Gibbons-Lab/2021_microbiome_course_data), a genome-scale metabolic model of an organism or community that the file does not name: 173 reactions and 123 genes (part 1 of 2).
The model file names no subsystems; reactions are grouped by the subsystem or pathway that their identifiers have in BiGG, VMH, KEGG or MetaCyc, so a group may be only a fragment of its pathway.

reaction | equation | compartment | EC | gene rule | PMID
1,2 diacylglycerol transport via flipping (periplasm to cytoplasm, n-C14:0) | 1,2-Diacyl-sn-glycerol (ditetradecanoyl, n-C14:0) [periplasm] => 1,2-Diacyl-sn-glycerol (ditetradecanoyl, n-C14:0) [cytosol] | several | - | - | -
1,2 diacylglycerol transport via flipping (periplasm to cytoplasm, n-C14:1) | 1,2-Diacyl-sn-glycerol (ditetradec-7-enoyl, n-C14:1) [periplasm] => 1,2-Diacyl-sn-glycerol (ditetradec-7-enoyl, n-C14:1) [cytosol] | several | - | - | -
1,2 diacylglycerol transport via flipping (periplasm to cytoplasm, n-C16:0) | 1,2-Diacyl-sn-glycerol (dihexadecanoyl, n-C16:0) [periplasm] => 1,2-Diacyl-sn-glycerol (dihexadecanoyl, n-C16:0) [cytosol] | several | - | - | -
1,2 diacylglycerol transport via flipping (periplasm to cytoplasm, n-C16:1) | 1,2-Diacyl-sn-glycerol (dihexadec-9-enoyl, n-C16:1) [periplasm] => 1,2-Diacyl-sn-glycerol (dihexadec-9-enoyl, n-C16:1) [cytosol] | several | - | - | -
1,2 diacylglycerol transport via flipping (periplasm to cytoplasm, n-C18:0) | 1,2-Diacyl-sn-glycerol (dioctadecanoyl, n-C18:0) [periplasm] => 1,2-Diacyl-sn-glycerol (dioctadecanoyl, n-C18:0) [cytosol] | several | - | - | -
1,2 diacylglycerol transport via flipping (periplasm to cytoplasm, n-C18:1) | 1,2-Diacyl-sn-glycerol (dioctadec-11-enoyl, n-C18:1) [periplasm] => 1,2-Diacyl-sn-glycerol (dioctadec-11-enoyl, n-C18:1) [cytosol] | several | - | - | -
2-Acyl-sn-glycero-3-phosphatidate (n-C12:0) transporter via facilitated diffusion (periplasm) | 2-dodecanoyl-sn-glycerol 3-phosphate [periplasm] => 2-dodecanoyl-sn-glycerol 3-phosphate [cytosol] | several | - | - | -
2-Acyl-sn-glycero-3-phosphoethanolamine (n-C12:0) transporter via facilitated diffusion (periplasm) | 2-Acyl-sn-glycero-3-phosphoethanolamine (n-C12:0) [periplasm] => 2-Acyl-sn-glycero-3-phosphoethanolamine (n-C12:0) [cytosol] | several | - | - | -
2-Acyl-sn-glycero-3-phosphoethanolamine (n-C14:1) transporter via facilitated diffusion (periplasm) | 2-Acyl-sn-glycero-3-phosphoethanolamine (n-C14:1) [periplasm] => 2-Acyl-sn-glycero-3-phosphoethanolamine (n-C14:1) [cytosol] | several | - | - | -
N-Acetyl-D-glucosamine transport via PEP:Pyr PTS  (periplasm) | N-Acetyl-D-glucosamine [periplasm] + Phosphoenolpyruvate [cytosol] => N-Acetyl-D-glucosamine 6-phosphate [cytosol] + Pyruvate [cytosol] | several | - | (k141_48_41 and k141_55_7) or (k141_48_41 and k141_55_7 and k141_55_8) | -
N-acetyl-D-mannosamine transport via PTS  (periplasm) | N-Acetyl-D-mannosamine [periplasm] + Phosphoenolpyruvate [cytosol] => N-Acetyl-D-mannosamine 6-phosphate [cytosol] + Pyruvate [cytosol] | several | - | (k141_35_29 and k141_35_30 and k141_35_31 and k141_55_7) or (k141_35_29 and k141_35_30 and k141_35_31 and k141_55_7 and k141_55_8) | -
N-acetylmuramate transport via PEP:Pyr PTS (periplasm) | N-Acetylmuramate [periplasm] + Phosphoenolpyruvate [cytosol] => N-acetylmuramate 6-phosphate [cytosol] + Pyruvate [cytosol] | several | - | (k141_55_7 and k141_55_8) or (k141_29_294 and k141_55_7 and k141_55_8) | -
Adenine transport via proton symport (reversible) (periplasm) | Adenine [periplasm] + H+ [periplasm] => Adenine [cytosol] + H+ [cytosol] | several | - | k141_34_71 or k141_51_27 | -
Adenosine transport in via proton symport (periplasm) | Adenosine [periplasm] + H+ [periplasm] => Adenosine [cytosol] + H+ [cytosol] | several | - | k141_9_48 | -
D-alanyl-D-alanine (DalaDala) transport via ABC system (periplasm) | D-Alanyl-D-alanine [periplasm] + ATP [cytosol] + H2O [cytosol] => ADP [cytosol] + D-Alanyl-D-alanine [cytosol] + H+ [cytosol] + Phosphate [cytosol] | several | - | k141_35_94 or (k141_37_66 and k141_37_67 and k141_48_94) or (k141_37_65 and k141_37_67 and k141_37_68 and k141_48_93) or (k141_37_66 and k141_37_67 and k141_37_68 and k141_48_94) or (k141_37_67 and k141_37_70 and k141_48_93 and k141_48_94) or (k141_37_66 and k141_37_67 and k141_37_68 and k141_37_70 and k141_48_94) or (k141_37_67 and k141_37_68 and k141_37_70 and k141_48_93 and k141_48_94) | -
D-allose transport via ABC system (periplasm) | D-Allose [periplasm] + ATP [cytosol] + H2O [cytosol] => ADP [cytosol] + D-Allose [cytosol] + H+ [cytosol] + Phosphate [cytosol] | several | - | k141_48_27 | -
Arbutin transport via PEP:Pyr PTS (periplasm) | Arbutin [periplasm] + Phosphoenolpyruvate [cytosol] => Arbutin 6-phosphate [cytosol] + Pyruvate [cytosol] | several | - | (k141_29_246 and k141_55_7 and k141_55_8) or (k141_36_186 and k141_55_7 and k141_55_8) | -
L-arginine transport via ABC system (periplasm) | L-Arginine [periplasm] + ATP [cytosol] + H2O [cytosol] => ADP [cytosol] + L-Arginine [cytosol] + H+ [cytosol] + Phosphate [cytosol] | several | 3.6.3.21 | k141_37_76 or k141_48_147 or (k141_13_32 and k141_17_11) or (k141_17_10 and k141_17_11) or (k141_25_43 and k141_37_76) or (k141_48_147 and k141_9_186) or (k141_48_148 and k141_9_188) | -
Arginine/ornithine antiporter (periplasm) | L-Arginine [periplasm] + Ornithine [cytosol] <=> L-Arginine [cytosol] + Ornithine [periplasm] | several | - | k141_29_297 | -
Ornithine transport via ABC system (periplasm) | ATP [cytosol] + H2O [cytosol] + Ornithine [periplasm] => ADP [cytosol] + H+ [cytosol] + Ornithine [cytosol] + Phosphate [cytosol] | several | 3.6.3.21 | k141_48_147 or (k141_48_147 and k141_9_186) or (k141_48_148 and k141_9_188) or (k141_13_32 and k141_37_76 and k141_37_77 and k141_48_148) | -
L lysine transport in via proton symport  periplasm | L-Arginine [periplasm] + H+ [periplasm] => L-Arginine [cytosol] + H+ [cytosol] | several | - | k141_32_10 | -
L-asparagine reversible transport via proton symport (periplasm) | L-Asparagine [periplasm] + H+ [periplasm] => L-Asparagine [cytosol] + H+ [cytosol] | several | - | k141_34_80 | -
L-aspartate transport via ABC system (periplasm) | L-Aspartate [periplasm] + ATP [cytosol] + H2O [cytosol] => ADP [cytosol] + L-Aspartate [cytosol] + H+ [cytosol] + Phosphate [cytosol] | several | 3.6.3.21 | (k141_13_32 and k141_17_11) or (k141_9_187 and k141_9_189) or (k141_9_186 and k141_9_187 and k141_9_189) | -
L-aspartate uptake via facillitated diffusion | L-Aspartate [periplasm] <=> L-Aspartate [cytosol] | several | - | k141_35_21 | -
L-aspartate transport in via proton symport (periplasm) | L-Aspartate [periplasm] + H+ [periplasm] => L-Aspartate [cytosol] + H+ [cytosol] | several | - | k141_34_10 | -
Beta-alanine transport in via proton symport (periplasm) | Beta-Alanine [periplasm] + H+ [periplasm] => Beta-Alanine [cytosol] + H+ [cytosol] | several | - | k141_32_32 or k141_48_146 | -
Calcium transport via ABC system (periplasm) | ATP [cytosol] + Calcium [periplasm] + H2O [cytosol] => ADP [cytosol] + Calcium [cytosol] + H+ [cytosol] + Phosphate [cytosol] | several | 3.6.3.8 | k141_28_57 or k141_29_274 or k141_51_16 | -
Cellobiose transport via PEPPyr PTS | Cellobiose [extracellular space] + Phosphoenolpyruvate [cytosol] => 6-Phospho-beta-D-glucosyl-(1,4)-D-glucose [cytosol] + Pyruvate [cytosol] | several | - | (k141_55_7 and k141_55_8) or (k141_0_27 and k141_34_117 and k141_55_8) or (k141_0_67 and k141_55_7 and k141_55_8) or (k141_29_246 and k141_55_7 and k141_55_8) or (k141_0_67 and k141_35_69 and k141_55_7 and k141_55_8) or (k141_0_67 and k141_34_97 and k141_35_69 and k141_55_7 and k141_55_8) or (k141_34_117 and k141_34_96 and k141_34_98 and k141_55_7 and k141_55_8) or (k141_34_117 and k141_35_69 and k141_52_22 and k141_55_7 and k141_55_8) | -
L-Cysteinylglycine (Cys-Gly) transport via ABC system (periplasm) | ATP [cytosol] + Cys Gly [periplasm] + H2O [cytosol] => ADP [cytosol] + Cys Gly [cytosol] + H+ [cytosol] + Phosphate [cytosol] | several | - | (k141_37_66 and k141_37_67 and k141_48_94) or (k141_37_65 and k141_37_67 and k141_37_68 and k141_48_93) or (k141_37_66 and k141_37_67 and k141_37_68 and k141_48_94) or (k141_37_67 and k141_37_70 and k141_48_93 and k141_48_94) or (k141_37_66 and k141_37_67 and k141_37_68 and k141_37_70 and k141_48_94) or (k141_37_67 and k141_37_68 and k141_37_70 and k141_48_93 and k141_48_94) | -
Chitobiose transport via PEP:Pyr PTS (periplasm) | N,N'-diacetylchitobiose [periplasm] + Phosphoenolpyruvate [cytosol] => Diacetylchitobiose-6-phosphate [cytosol] + Pyruvate [cytosol] | several | - | k141_55_8 or (k141_34_117 and k141_34_96 and k141_34_98 and k141_55_7 and k141_55_8) | -
CO2 transporter via diffusion (periplasm) | CO2 [periplasm] <=> CO2 [cytosol] | several | - | none (spontaneous) | -
Crotonobetaine transport via ABC system (periplasm) | ATP [cytosol] + Crotonobetaine [periplasm] + H2O [cytosol] => ADP [cytosol] + Crotonobetaine [cytosol] + H+ [cytosol] + Phosphate [cytosol] | several | - | k141_29_121 and k141_29_122 | -
Cronobetaine outward transport (H+ antiport) | Crotonobetaine [periplasm] + H+ [periplasm] <=> Crotonobetaine [cytosol] + H+ [cytosol] | several | - | k141_29_242 | -
Copper transport via ABC system (periplasm) | ATP [cytosol] + Copper [periplasm] + H2O [cytosol] => ADP [cytosol] + Copper [cytosol] + H+ [cytosol] + Phosphate [cytosol] | several | 3.6.3.4 | k141_36_137 or (k141_25_94 and k141_25_95) | -
Cytidine transport in via proton symport (periplasm) | Cytidine [periplasm] + H+ [periplasm] => Cytidine [cytosol] + H+ [cytosol] | several | - | k141_9_48 | -
Deoxyadenosine transport in via proton symport (periplasm) | Deoxyadenosine [periplasm] + H+ [periplasm] => Deoxyadenosine [cytosol] + H+ [cytosol] | several | - | k141_9_48 | -
D-alanine transport in via proton symport (periplasm) | D-Alanine [periplasm] + H+ [periplasm] => D-Alanine [cytosol] + H+ [cytosol] | several | - | k141_32_32 or k141_48_146 | -
Deoxycytidine transport in via proton symport (periplasm) | Deoxycytidine [periplasm] + H+ [periplasm] => Deoxycytidine [cytosol] + H+ [cytosol] | several | - | k141_9_48 | -
D-serine transport in via proton symport (periplasm) | H+ [periplasm] + D-Serine [periplasm] => H+ [cytosol] + D-Serine [cytosol] | several | - | k141_32_32 or k141_48_146 | -
Deoxyuridine transport in via proton symport (periplasm) | Deoxyuridine [periplasm] + H+ [periplasm] => Deoxyuridine [cytosol] + H+ [cytosol] | several | - | k141_9_48 | -
Ethanolamine transport in via proton symport | Ethanolamine [periplasm] + H+ [periplasm] => Ethanolamine [cytosol] + H+ [cytosol] | several | - | k141_32_10 | -
Iron (III) transport via ABC system (GTP) (periplasm) | Iron (Fe3+) [periplasm] + GTP [cytosol] + H2O [cytosol] => Iron (Fe3+) [cytosol] + GDP [cytosol] + H+ [cytosol] + Phosphate [cytosol] | several | - | k141_29_118 | -
Enterochelin transport2 via ABC system periplasm | ATP [cytosol] + Enterochelin [cytosol] + H2O [cytosol] => ADP [cytosol] + Enterochelin [periplasm] + H+ [cytosol] + Phosphate [cytosol] | several | - | k141_29_157 or k141_36_191 | -
Fructose transport via PEP:Pyr PTS (f6p generating) (periplasm) | D-Fructose [periplasm] + Phosphoenolpyruvate [cytosol] => D-Fructose 6-phosphate [cytosol] + Pyruvate [cytosol] | several | - | (k141_35_29 and k141_35_30 and k141_35_31 and k141_55_7) or (k141_35_29 and k141_35_30 and k141_35_31 and k141_55_7 and k141_55_8) | -
D-fructose transport via PEP:Pyr PTS (periplasm) | D-Fructose [periplasm] + Phosphoenolpyruvate [cytosol] => D-Fructose 1-phosphate [cytosol] + Pyruvate [cytosol] | several | - | (k141_0_154 and k141_55_7) or (k141_0_154 and k141_55_8) or (k141_0_154 and k141_55_7 and k141_55_8) | -
Fumarate transport via diffusion in (periplasm) | Fumarate [periplasm] <=> Fumarate [cytosol] | several | - | k141_35_21 | -
Sn-glycerol-3-phosphocholine transport via ABC system (periplasm) | ATP [cytosol] + Sn-Glycero-3-phosphocholine [periplasm] + H2O [cytosol] => ADP [cytosol] + Sn-Glycero-3-phosphocholine [cytosol] + H+ [cytosol] + Phosphate [cytosol] | several | - | (k141_32_15 and k141_37_46) or (k141_32_15 and k141_32_17 and k141_37_46) or (k141_32_15 and k141_37_46 and k141_43_88) | -
Sn-glycerol-3-phosphoethanolamine transport via ABC system (periplasm) | ATP [cytosol] + Sn-Glycero-3-phosphoethanolamine [periplasm] + H2O [cytosol] => ADP [cytosol] + Sn-Glycero-3-phosphoethanolamine [cytosol] + H+ [cytosol] + Phosphate [cytosol] | several | - | (k141_32_15 and k141_37_46) or (k141_32_15 and k141_32_17 and k141_37_46) or (k141_32_15 and k141_37_46 and k141_43_88) | -
Sn-glycerol-3-phosphoglycerol transport via ABC system (periplasm) | ATP [cytosol] + Glycerophosphoglycerol [periplasm] + H2O [cytosol] => ADP [cytosol] + Glycerophosphoglycerol [cytosol] + H+ [cytosol] + Phosphate [cytosol] | several | - | (k141_32_15 and k141_37_46) or (k141_32_15 and k141_32_17 and k141_37_46) or (k141_32_15 and k141_37_46 and k141_43_88) | -
Sn-glycerol-3-phosphoethanolamine transport via ABC system (periplasm) | ATP [cytosol] + Sn-Glycero-3-phospho-1-inositol [periplasm] + H2O [cytosol] => ADP [cytosol] + Sn-Glycero-3-phospho-1-inositol [cytosol] + H+ [cytosol] + Phosphate [cytosol] | several | - | (k141_32_15 and k141_37_46) or (k141_32_15 and k141_32_17 and k141_37_46) or (k141_32_15 and k141_37_46 and k141_43_88) | -
Sn-glycerol-3-phosphoserine transport via ABC system (periplasm) | ATP [cytosol] + Glycerophosphoserine [periplasm] + H2O [cytosol] => ADP [cytosol] + Glycerophosphoserine [cytosol] + H+ [cytosol] + Phosphate [cytosol] | several | - | (k141_32_15 and k141_37_46) or (k141_32_15 and k141_32_17 and k141_37_46) or (k141_32_15 and k141_37_46 and k141_43_88) | -
D-galactose transport via ABC system (periplasm) | ATP [cytosol] + D-Galactose [periplasm] + H2O [cytosol] => ADP [cytosol] + D-Galactose [cytosol] + H+ [cytosol] + Phosphate [cytosol] | several | 3.6.3.17 | k141_48_27 or k141_48_28 or (k141_29_236 and k141_48_28) or (k141_35_94 and k141_48_28) | -
D-glucosamine transport via PEP:Pyr PTS (periplasm) | D-Glucosamine [periplasm] + Phosphoenolpyruvate [cytosol] => D-Glucosamine 6-phosphate [cytosol] + Pyruvate [cytosol] | several | - | (k141_35_29 and k141_35_30 and k141_35_31 and k141_55_7) or (k141_35_29 and k141_35_30 and k141_35_31 and k141_55_7 and k141_55_8) | -
D-glucose transport via ABC system (periplasm) | ATP [cytosol] + D-Glucose [periplasm] + H2O [cytosol] => ADP [cytosol] + D-Glucose [cytosol] + H+ [cytosol] + Phosphate [cytosol] | several | 3.6.3.17 | k141_48_27 or (k141_37_46 and k141_43_89) | -
D-glucose transport via PEP:Pyr PTS (periplasm) | D-Glucose [periplasm] + Phosphoenolpyruvate [cytosol] => D-Glucose 6-phosphate [cytosol] + Pyruvate [cytosol] | several | - | k141_55_7 or (k141_48_41 and k141_55_7) or (k141_55_7 and k141_55_8) or (k141_38_41 and k141_55_7 and k141_55_8) or (k141_48_41 and k141_55_7 and k141_55_8) or (k141_35_29 and k141_35_30 and k141_35_31 and k141_55_7) or (k141_35_29 and k141_35_30 and k141_35_31 and k141_55_7 and k141_55_8) | -
L-glutamine transport via ABC system (periplasm) | ATP [cytosol] + L-Glutamine [periplasm] + H2O [cytosol] => ADP [cytosol] + L-Glutamine [cytosol] + H+ [cytosol] + Phosphate [cytosol] | several | 3.6.3.21 | (k141_17_10 and k141_17_11) or (k141_17_10 and k141_17_11 and k141_48_148) | -
4-aminobutyrate/glutamate antiport (periplasm) | 4-Aminobutanoate [cytosol] + L-Glutamate [periplasm] <=> 4-Aminobutanoate [periplasm] + L-Glutamate [cytosol] | several | - | k141_29_286 | -
L-glutamate transport via ABC system (periplasm) | ATP [cytosol] + L-Glutamate [periplasm] + H2O [cytosol] => ADP [cytosol] + L-Glutamate [cytosol] + H+ [cytosol] + Phosphate [cytosol] | several | 3.6.3.21 | (k141_13_32 and k141_17_11) or (k141_9_187 and k141_9_189) or (k141_9_186 and k141_9_187 and k141_9_189) | -
L-glutamate transport via proton symport, reversible (periplasm) | L-Glutamate [periplasm] + H+ [periplasm] => L-Glutamate [cytosol] + H+ [cytosol] | several | - | k141_34_10 or k141_9_188 | -
Na+/glutamate symport (periplasm) | L-Glutamate [periplasm] + Sodium [periplasm] => L-Glutamate [cytosol] + Sodium [cytosol] | several | - | k141_9_188 | -
Sn-Glycerol 3-phosphate transport via ABC system (periplasm) | ATP [cytosol] + Glycerol 3-phosphate [periplasm] + H2O [cytosol] => ADP [cytosol] + Glycerol 3-phosphate [cytosol] + H+ [cytosol] + Phosphate [cytosol] | several | 3.6.3.20 | (k141_32_15 and k141_37_46) or (k141_32_15 and k141_32_17 and k141_37_46) or (k141_32_15 and k141_37_46 and k141_43_88) | -
Glycerol transport via channel (periplasm) | Glycerol [cytosol] <=> Glycerol [periplasm] | several | - | k141_34_54 (can also be spontaneous) | -
Guanine transport in via proton symport (periplasm) | Guanine [periplasm] + H+ [periplasm] => Guanine [cytosol] + H+ [cytosol] | several | - | k141_34_71 or k141_51_27 | -
Guanine transport via diffusion (periplasm) | Guanine [periplasm] <=> Guanine [cytosol] | several | - | k141_34_71 or k141_51_27 | -
H2O transport via diffusion (periplasm) | H2O [periplasm] <=> H2O [cytosol] | several | - | none (spontaneous) | -
Mercury  Hg2  transport via diffusion  periplasm to cytoplasm | Mercury charged 2 [periplasm] => Mercury charged 2 [cytosol] | several | - | - | -
L-histidine transport via ABC system (periplasm) | ATP [cytosol] + H2O [cytosol] + L-Histidine [periplasm] => ADP [cytosol] + H+ [cytosol] + L-Histidine [cytosol] + Phosphate [cytosol] | several | 3.6.3.21 | k141_48_147 or (k141_0_94 and k141_57_16) or (k141_13_32 and k141_17_11) or (k141_48_147 and k141_9_186) | -
L-histidine reversible transport via proton symport (periplasm) | H+ [periplasm] + L-Histidine [periplasm] => H+ [cytosol] + L-Histidine [cytosol] | several | - | k141_29_282 or k141_32_32 or k141_48_146 | -
Hypoxanthine transport in via proton symport (periplasm) | H+ [periplasm] + Hypoxanthine [periplasm] => H+ [cytosol] + Hypoxanthine [cytosol] | several | - | k141_34_71 | -
Hypoxanthine transport (periplasm) | Hypoxanthine [periplasm] <=> Hypoxanthine [cytosol] | several | - | k141_34_71 | -
Inosine transport in via proton symport (periplasm) | H+ [periplasm] + Inosine [periplasm] => H+ [cytosol] + Inosine [cytosol] | several | - | k141_9_48 | -
Lactose transport via proton aniport (periplasm) | H+ [periplasm] + Lactose [cytosol] => H+ [cytosol] + Lactose [periplasm] | several | - | k141_32_24 | -
L-lysine transport via ABC system (periplasm) | ATP [cytosol] + H2O [cytosol] + L-Lysine [periplasm] => ADP [cytosol] + H+ [cytosol] + L-Lysine [cytosol] + Phosphate [cytosol] | several | 3.6.3.21 | k141_48_147 or (k141_17_10 and k141_17_11) or (k141_17_11 and k141_48_148) or (k141_48_147 and k141_9_186) or (k141_48_148 and k141_9_188) or (k141_13_32 and k141_37_76 and k141_37_77 and k141_48_148) | -
Maltohexaose transport via ABC system (periplasm) | ATP [cytosol] + H2O [cytosol] + Maltohexaose [periplasm] => ADP [cytosol] + H+ [cytosol] + Maltohexaose [cytosol] + Phosphate [cytosol] | several | - | k141_37_46 and k141_52_143 and k141_9_18 | -
Maltose transport via ABC system (periplasm) | ATP [cytosol] + H2O [cytosol] + Maltose [periplasm] => ADP [cytosol] + H+ [cytosol] + Maltose [cytosol] + Phosphate [cytosol] | several | 3.6.3.19 | k141_37_46 and k141_52_143 and k141_9_18 | -
Maltose transport via PEP:Pyr PTS (periplasm) | Maltose [periplasm] + Phosphoenolpyruvate [cytosol] => Maltose 6'-phosphate [cytosol] + Pyruvate [cytosol] | several | - | k141_55_7 or (k141_55_7 and k141_55_8) or (k141_38_41 and k141_55_7 and k141_55_8) | -
Malate transport via proton symport (2 H) (periplasm) | 2 H+ [periplasm] + L-Malate [periplasm] => 2 H+ [cytosol] + L-Malate [cytosol] | several | - | k141_29_69 | -
2-O-alpha-mannosyl-D-glycerate transport via PEP:Pyr PTS (periplasm) | 2(alpha-D-Mannosyl)-D-glycerate [periplasm] + Phosphoenolpyruvate [cytosol] => 2(alpha-D-Mannosyl-6-phosphate)-D-glycerate [cytosol] + Pyruvate [cytosol] | several | - | k141_29_22 and k141_55_7 and k141_55_8 | -
D-mannose transport via PEP:Pyr PTS (periplasm) | D-Mannose [periplasm] + Phosphoenolpyruvate [cytosol] => D-Mannose 6-phosphate [cytosol] + Pyruvate [cytosol] | several | - | (k141_35_29 and k141_35_30 and k141_35_31 and k141_55_7) or (k141_35_29 and k141_35_30 and k141_35_31 and k141_55_7 and k141_55_8) | -
Manganese (Mn+2) transport in via proton symport (periplasm) | H+ [periplasm] + Manganese [periplasm] => H+ [cytosol] + Manganese [cytosol] | several | - | k141_36_193 or (k141_32_29 and k141_32_30) | -
Phosphatidate transport via ABC system (n-C12:0, periplasm) | ATP [cytosol] + H2O [cytosol] + 1,2-didodecanoyl-sn-glycerol 3-phosphate [cytosol] => ADP [cytosol] + H+ [cytosol] + 1,2-didodecanoyl-sn-glycerol 3-phosphate [periplasm] + Phosphate [cytosol] | several | - | k141_29_157 or k141_37_39 | -
Phosphatidate transport via ABC system (n-C14:0, periplasm) | ATP [cytosol] + H2O [cytosol] + 1,2-ditetradecanoyl-sn-glycerol 3-phosphate [cytosol] => ADP [cytosol] + H+ [cytosol] + 1,2-ditetradecanoyl-sn-glycerol 3-phosphate [periplasm] + Phosphate [cytosol] | several | - | k141_29_157 | -
Phosphatidate transport via ABC system (n-C14:1, periplasm) | ATP [cytosol] + H2O [cytosol] + 1,2-ditetradec-7-enoyl-sn-glycerol 3-phosphate [cytosol] => ADP [cytosol] + H+ [cytosol] + 1,2-ditetradec-7-enoyl-sn-glycerol 3-phosphate [periplasm] + Phosphate [cytosol] | several | - | k141_29_157 | -
Phosphatidate transport via ABC system (n-C16:0, periplasm) | ATP [cytosol] + H2O [cytosol] + 1,2-dihexadecanoyl-sn-glycerol 3-phosphate [cytosol] => ADP [cytosol] + H+ [cytosol] + 1,2-dihexadecanoyl-sn-glycerol 3-phosphate [periplasm] + Phosphate [cytosol] | several | - | k141_29_157 or k141_37_39 | -

Subsystem: Transport, Inner Membrane